Peptidoglycan biosynthesis in Lactiplantibacillus plantarum
Subsystem of Lactobacillus plantarum strain 2003wt genome assembly (Tjmoutinho/Lactobacillus), a genome-scale metabolic model of Lactiplantibacillus plantarum. It holds 7 reactions and 5 genes.
The model file names no subsystems; reactions are grouped by the subsystem or pathway that their identifiers have in BiGG, VMH, KEGG or MetaCyc, so a group may be only a fragment of its pathway.

reaction | equation | compartment | EC | gene rule | PMID
rxn02009_c: UDP-N-acetylmuramoyl-L-alanyl-D-glutamate:L-lysine gamma-ligase (ADP-forming) | ATP + L-Lysine + UDP-N-acetylmuramoyl-L-alanyl-D-glutamate <=> ADP + Phosphate + H+ + UDP-N-acetylmuramoyl-L-alanyl-D-glutamyl-L-lysine | cytosol | 6.3.2.7 | 1590_._550_._peg_._2996 | -
rxn03901_c: Undecaprenyl-diphosphate phosphohydrolase | H2O + Bactoprenyl diphosphate => Phosphate + 2 H+ + Undecaprenylphosphate | cytosol | 3.6.1.27 | 1590_._550_._peg_._2669 | -
rxn03903_c: UDPMurAc(oyl-L-Ala-D-gamma-Glu-L-Lys-D-Ala-D-Ala):undecaprenyl-phosphate phospho-N-acetylmuramoyl-pentapeptide-transferase | Undecaprenylphosphate + UDPMurAc(oyl-L-Ala-D-gamma-Glu-L-Lys-D-Ala-D-Ala) <=> UMP + MurAc(oyl-L-Ala-D-gamma-Glu-L-Lys-D-Ala-D-Ala)-diphospho- undecaprenol | cytosol | 2.7.8.13 | 1590_._550_._peg_._1928 | -
rxn03904_c: UDP-N-acetylmuramoyl-L-alanyl-gamma-D-glutamyl-meso-2,6-diaminopimeloyl-D-alanyl-D-alanine:undecaprenyl-phosphate phospho-N-acetylmuramoyl-pentapeptide-transferase | Undecaprenylphosphate + UDP-N-acetylmuramoyl-L-alanyl-D-glutamyl-6-carboxy-L-lysyl-D-alanyl- D-alanine <=> UMP + Undecaprenyl-diphospho-N-acetylmuramoyl-L-alanyl-D-glutamyl-meso-2-6-diaminopimeloyl-D-alanyl-D-alanine | cytosol | 2.7.8.13 | 1590_._550_._peg_._1928 | -
rxn03408_c: UDP-N-acetyl-D-glucosamine:undecaprenyl-diphospho-N-acetylmuramoyl-L-alanyl-gamma-D-glutamyl-meso-2,6-diaminopimeloyl-D-alanyl-D-alanine 4-beta-N-acetylglucosaminlytransferase | UDP-N-acetylglucosamine + Undecaprenyl-diphospho-N-acetylmuramoyl-L-alanyl-D-glutamyl-meso-2-6-diaminopimeloyl-D-alanyl-D-alanine <=> UDP + Undecaprenyl-diphospho-N-acetylmuramoyl--N-acetylglucosamine-L-ala-D-glu-meso-2-6-diaminopimeloyl-D-ala-D-ala | cytosol | 2.4.1.227 | 1590_._550_._peg_._1926 | -
rxn03933_c: UDP-N-acetyl-D-glucosamine:N-acetyl-alpha-D-muramyl(oyl-L-Ala-gamma-D-Glu-L-Lys-D-Ala-D-Ala)-diphosphoundecaprenol 4-beta-N-acetylglucosaminlytransferase | UDP-N-acetylglucosamine + MurAc(oyl-L-Ala-D-gamma-Glu-L-Lys-D-Ala-D-Ala)-diphospho- undecaprenol <=> UDP + Undecaprenyl-diphospho-N-acetylmuramoyl-(N-acetylglucosamine)-L-alanyl-gamma-D-glutamyl-L-lysyl-D-alanyl-D-alanine | cytosol | 2.4.1.227 | 1590_._550_._peg_._1926 | -
rxn03407_c: Undecaprenyl-diphospho-N-acetylmuramoyl-(N-acetylglucosamine)-L-alanyl-gamma-D-glutamyl-L-lysyl-D-alanyl-D-alanine:ammonia ligase (ADP-forming) | ATP + NH3 + Undecaprenyl-diphospho-N-acetylmuramoyl-(N-acetylglucosamine)-L-alanyl-gamma-D-glutamyl-L-lysyl-D-alanyl-D-alanine => ADP + Phosphate + H+ + Undecaprenyl-diphospho-N-acetylmuramoyl-(N-acetylglucosamine)-L-alanyl-D-isoglutaminyl-L-lysyl-D-alanyl-D-alanine | cytosol | 6.3.5.- | 1590_._550_._peg_._2986 | -